Starch and sucrose metabolism in Lacticaseibacillus paracasei subsp. paracasei Lpp41
Subsystem of Lactobacillus paracasei subsp. paracasei Lpp41 (Tjmoutinho/Lactobacillus), a genome-scale metabolic model of Lacticaseibacillus paracasei subsp. paracasei Lpp41. It holds 10 reactions and 11 genes.
The model file names no subsystems; reactions are grouped by the subsystem or pathway that their identifiers have in BiGG, VMH, KEGG or MetaCyc, so a group may be only a fragment of its pathway.

1. ATP:alpha-D-glucose-1-phosphate adenylyltransferase, EC 2.7.7.27
   ATP + Glucose-1-phosphate <-> PPi + ADPglucose  (cytosol)
   Genes: 1256208_._3_._peg_._2227 and 1256208_._3_._peg_._625

2. alpha,alpha-Trehalose:orthophosphate beta-D-glucosyltransferase, EC 2.4.1.64
   Phosphate + TRHL <-> D-Glucose + beta-D-Glucose 1-phosphate  (cytosol)
   Genes: 1256208_._3_._peg_._2201

3. Maltose:phosphate 1-beta-D-glucosyltransferase, EC 2.4.1.8
   Phosphate + Maltose <-> D-Glucose + beta-D-Glucose 1-phosphate  (cytosol)
   Genes: 1256208_._3_._peg_._2201

4. alpha,alpha-Trehalose-6-phosphate phosphoglucohydrolase, EC 3.2.1.122, 3.2.1.93
   H2O + Trehalose 6-phosphate <-> D-Glucose + D-glucose-6-phosphate  (cytosol)
   Genes: 1256208_._3_._peg_._1954 or 1256208_._3_._peg_._668

5. Maltodextrin glucosidase (maltotriose), EC 2.4.1.8, 3.2.1.20
   H2O + Amylotriose <-> D-Glucose + Maltose  (cytosol)
   Genes: 1256208_._3_._peg_._2214

6. maltose glucohydrolase, EC 3.2.1.20
   H2O + Maltose -> 2 D-Glucose  (cytosol)
   Genes: 1256208_._3_._peg_._2214 or 1256208_._3_._peg_._1956

7. beta-D-Glucose 1-phosphate 1,6-phosphomutase, EC 5.4.2.6
   beta-D-Glucose 1-phosphate <-> beta-D-Glucose 6-phosphate  (cytosol)
   Genes: 1256208_._3_._peg_._2200 or 1256208_._3_._peg_._2200

8. cellobiose glucohydrolase, EC 3.2.1.21
   H2O + CELB -> 2 beta-D-Glucose  (cytosol)
   Genes: 1256208_._3_._peg_._1351 or 1256208_._3_._peg_._1746

9. 3-phospho-D-glyceroyl-phosphate:alpha-D-glucose-1-phosphate 6-phosphotransferase, EC 2.7.1.106
   H+ + Glucose-1-phosphate + 1,3-Bisphospho-D-glycerate <-> 3-Phosphoglycerate + alpha-D-glucose-1,6-biphosphate  (cytosol)
   Genes: 1256208_._3_._peg_._829

10. cellobiose glucohydrolase, EC 3.2.1.21, 3.2.1.74
   H2O + CELB -> 2 D-Glucose  (cytosol)
   Genes: 1256208_._3_._peg_._1351 or 1256208_._3_._peg_._1746